One subsystem of blankName (saracardoso/Metabolic_Models), a genome-scale metabolic model of Homo sapiens: 131 reactions and 7 genes.

1. MAR02780, EC 2.3.1.7
   CoA + O-acetylcarnitine <-> acetyl-CoA + L-carnitine  (endoplasmic reticulum)
   Genes: CRAT
   Evidence: PMID 14598172, 2351134, 6361812, 8132483

2. MAR02778
   L-carnitine [cytosol] + O-acetylcarnitine [endoplasmic reticulum] <-> L-carnitine [endoplasmic reticulum] + O-acetylcarnitine [cytosol]
   Genes: SLC22A5
   Evidence: PMID 14598172, 18406340, 6361812, 8132483, 1735445, 1988962, 2351134, 2355017, 7892212

3. MAR02783
   L-carnitine [cytosol] + malonyl-carnitin [endoplasmic reticulum] <-> L-carnitine [endoplasmic reticulum] + malonyl-carnitin [cytosol]
   Genes: SLC25A20 or SLC25A29
   Evidence: PMID 14598172, 18406340, 6361812, 8132483, 1735445, 1988962, 2351134, 2355017, 7892212

4. MAR02785, EC 2.3.1.7
   CoA + malonyl-carnitin <-> L-carnitine + malonyl-CoA  (endoplasmic reticulum)
   Genes: CRAT
   Evidence: PMID 1735445, 1988962, 2355017, 6361812, 7892212

5. MAR02787
   dodecanoylcarnitine [endoplasmic reticulum] + L-carnitine [cytosol] <-> dodecanoylcarnitine [cytosol] + L-carnitine [endoplasmic reticulum]
   Genes: SLC22A5

6. MAR02788, EC 2.3.1.7
   CoA + dodecanoylcarnitine <-> lauroyl-CoA + L-carnitine  (endoplasmic reticulum)
   Genes: CRAT

7. MAR02789
   L-carnitine [cytosol] + tridecanoylcarnitine [endoplasmic reticulum] <-> L-carnitine [endoplasmic reticulum] + tridecanoylcarnitine [cytosol]
   Genes: SLC22A5

8. MAR02790, EC 2.3.1.7
   CoA + tridecanoylcarnitine <-> L-carnitine + tridecanoyl-CoA  (endoplasmic reticulum)
   Genes: CRAT

9. MAR02791
   L-carnitine [cytosol] + tetradecanoylcarnitine [endoplasmic reticulum] <-> L-carnitine [endoplasmic reticulum] + tetradecanoylcarnitine [cytosol]
   Genes: SLC22A5

10. MAR02792, EC 2.3.1.7
   CoA + tetradecanoylcarnitine <-> L-carnitine + myristoyl-CoA  (endoplasmic reticulum)
   Genes: CRAT

11. MAR02793
   L-carnitine [cytosol] + tetradecenoylcarnitine(5) [endoplasmic reticulum] <-> L-carnitine [endoplasmic reticulum] + tetradecenoylcarnitine(5) [cytosol]
   Genes: SLC22A5

12. MAR02794, EC 2.3.1.7
   (9E)-tetradecenoyl-CoA + L-carnitine <-> CoA + tetradecenoylcarnitine(5)  (endoplasmic reticulum)
   Genes: CRAT

13. MAR02795
   L-carnitine [cytosol] + tetradecenoylcarnitine(7) [endoplasmic reticulum] <-> L-carnitine [endoplasmic reticulum] + tetradecenoylcarnitine(7) [cytosol]
   Genes: SLC22A5

14. MAR02796, EC 2.3.1.7
   (7Z)-tetradecenoyl-CoA + L-carnitine <-> CoA + tetradecenoylcarnitine(7)  (endoplasmic reticulum)
   Genes: CRAT

15. MAR02797
   L-carnitine [cytosol] + tetradecenoylcarnitine(9) [endoplasmic reticulum] <-> L-carnitine [endoplasmic reticulum] + tetradecenoylcarnitine(9) [cytosol]
   Genes: SLC22A5

16. MAR02798, EC 2.3.1.7
   5-tetradecenoyl-CoA + L-carnitine <-> CoA + tetradecenoylcarnitine(9)  (endoplasmic reticulum)
   Genes: CRAT

17. MAR02799
   L-carnitine [cytosol] + pentadecanoylcarnitine [endoplasmic reticulum] <-> L-carnitine [endoplasmic reticulum] + pentadecanoylcarnitine [cytosol]
   Genes: SLC22A5

18. MAR02800, EC 2.3.1.7
   CoA + pentadecanoylcarnitine <-> L-carnitine + pentadecanoyl-CoA  (endoplasmic reticulum)
   Genes: CRAT

19. MAR02801
   L-carnitine [cytosol] + L-palmitoylcarnitine [endoplasmic reticulum] <-> L-carnitine [endoplasmic reticulum] + L-palmitoylcarnitine [cytosol]
   Genes: SLC22A5
   Evidence: PMID 14598172, 18406340, 6361812, 8132483, 1735445, 1988962, 2351134, 2355017, 7892212, 9399886

20. MAR02803, EC 2.3.1.7
   CoA + L-palmitoylcarnitine <-> L-carnitine + palmitoyl-CoA  (endoplasmic reticulum)
   Genes: CRAT
   Evidence: PMID 1735445, 1988962, 2355017, 6361812, 7892212, 7711730

21. MAR02805
   hexadecenoylcarnitine(9) [endoplasmic reticulum] + L-carnitine [cytosol] <-> hexadecenoylcarnitine(9) [cytosol] + L-carnitine [endoplasmic reticulum]
   Genes: SLC22A5

22. MAR02806, EC 2.3.1.7
   7-hexadecenoyl-CoA + L-carnitine <-> CoA + hexadecenoylcarnitine(9)  (endoplasmic reticulum)
   Genes: CRAT

23. MAR02807
   L-carnitine [cytosol] + palmitoleoyl-carnitine [endoplasmic reticulum] <-> L-carnitine [endoplasmic reticulum] + palmitoleoyl-carnitine [cytosol]
   Genes: SLC22A5
   Evidence: PMID 14598172, 18406340, 6361812, 8132483, 1735445, 1988962, 2351134, 2355017, 7892212

24. MAR02809, EC 2.3.1.7
   CoA + palmitoleoyl-carnitine <-> L-carnitine + palmitoleoyl-CoA  (endoplasmic reticulum)
   Genes: CRAT
   Evidence: PMID 1735445, 1988962, 2355017, 6361812, 7892212

25. MAR02811
   heptadecanoylcarnitine [endoplasmic reticulum] + L-carnitine [cytosol] <-> heptadecanoylcarnitine [cytosol] + L-carnitine [endoplasmic reticulum]
   Genes: SLC22A5

26. MAR02812, EC 2.3.1.7
   CoA + heptadecanoylcarnitine <-> heptadecanoyl-CoA + L-carnitine  (endoplasmic reticulum)
   Genes: CRAT

27. MAR02813
   heptadecenoylcarnitine(7) [endoplasmic reticulum] + L-carnitine [cytosol] <-> heptadecenoylcarnitine(7) [cytosol] + L-carnitine [endoplasmic reticulum]
   Genes: SLC22A5

28. MAR02814, EC 2.3.1.7
   (10Z)-heptadecenoyl-CoA + L-carnitine <-> CoA + heptadecenoylcarnitine(7)  (endoplasmic reticulum)
   Genes: CRAT

29. MAR02815
   heptadecenoylcarnitine(8) [endoplasmic reticulum] + L-carnitine [cytosol] <-> heptadecenoylcarnitine(8) [cytosol] + L-carnitine [endoplasmic reticulum]
   Genes: SLC22A5

30. MAR02816, EC 2.3.1.7
   9-heptadecenoyl-CoA + L-carnitine <-> CoA + heptadecenoylcarnitine(8)  (endoplasmic reticulum)
   Genes: CRAT

31. MAR02817
   L-carnitine [cytosol] + stearoylcarnitine [endoplasmic reticulum] <-> L-carnitine [endoplasmic reticulum] + stearoylcarnitine [cytosol]
   Genes: SLC22A5

32. MAR02819, EC 2.3.1.7
   CoA + stearoylcarnitine <-> L-carnitine + stearoyl-CoA  (endoplasmic reticulum)
   Genes: CRAT

33. MAR02821
   L-carnitine [cytosol] + octadecenoylcarnitine(5) [endoplasmic reticulum] <-> L-carnitine [endoplasmic reticulum] + octadecenoylcarnitine(5) [cytosol]
   Genes: SLC22A5

34. MAR02822, EC 2.3.1.7
   (13Z)-octadecenoyl-CoA + L-carnitine <-> CoA + octadecenoylcarnitine(5)  (endoplasmic reticulum)
   Genes: CRAT

35. MAR02823
   L-carnitine [cytosol] + octadecenoylcarnitine(7) [endoplasmic reticulum] <-> L-carnitine [endoplasmic reticulum] + octadecenoylcarnitine(7) [cytosol]
   Genes: SLC22A5

36. MAR02824, EC 2.3.1.7
   CoA + octadecenoylcarnitine(7) <-> cis-vaccenoyl-CoA + L-carnitine  (endoplasmic reticulum)
   Genes: CRAT

37. MAR02825
   L-carnitine [endoplasmic reticulum] + L-oleoylcarnitine [cytosol] -> L-carnitine [cytosol] + L-oleoylcarnitine [endoplasmic reticulum]
   Genes: SLC22A5
   Evidence: PMID 14598172, 18406340, 6361812, 8132483, 1735445, 1988962, 2351134, 2355017, 7892212

38. MAR02831
   L-carnitine [cytosol] + octadecenoylcarnitine(11) [endoplasmic reticulum] <-> L-carnitine [endoplasmic reticulum] + octadecenoylcarnitine(11) [cytosol]
   Genes: SLC22A5

39. MAR02827, EC 2.3.1.7
   CoA + L-oleoylcarnitine <-> L-carnitine + oleoyl-CoA  (endoplasmic reticulum)
   Genes: CRAT
   Evidence: PMID 1735445, 1988962, 2355017, 6361812, 7892212

40. MAR02829
   (9E)-octadecenoylcarnitine [cytosol] + L-carnitine [endoplasmic reticulum] -> (9E)-octadecenoylcarnitine [endoplasmic reticulum] + L-carnitine [cytosol]
   Genes: SLC22A5

41. MAR02830, EC 2.3.1.7
   (9E)-octadecenoylcarnitine + CoA -> (9E)-octadecenoyl-CoA + L-carnitine  (endoplasmic reticulum)
   Genes: CRAT

42. MAR02832, EC 2.3.1.7
   (7Z)-octadecenoyl-CoA + L-carnitine <-> CoA + octadecenoylcarnitine(11)  (endoplasmic reticulum)
   Genes: CRAT

43. MAR02833
   (6Z,9Z)-octadecadienoylcarnitine [cytosol] + L-carnitine [endoplasmic reticulum] -> (6Z,9Z)-octadecadienoylcarnitine [endoplasmic reticulum] + L-carnitine [cytosol]
   Genes: SLC22A5

44. MAR02834, EC 2.3.1.7
   (6Z,9Z)-octadecadienoylcarnitine + CoA -> (6Z,9Z)-octadecadienoyl-CoA + L-carnitine  (endoplasmic reticulum)
   Genes: CRAT

45. MAR02835
   L-carnitine [cytosol] + nonadecanoylcarnitine [endoplasmic reticulum] <-> L-carnitine [endoplasmic reticulum] + nonadecanoylcarnitine [cytosol]
   Genes: SLC22A5

46. MAR02836, EC 2.3.1.7
   CoA + nonadecanoylcarnitine <-> L-carnitine + nonadecanoyl-CoA  (endoplasmic reticulum)
   Genes: CRAT

47. MAR02837
   eicosanoylcarnitine [endoplasmic reticulum] + L-carnitine [cytosol] <-> eicosanoylcarnitine [cytosol] + L-carnitine [endoplasmic reticulum]
   Genes: SLC22A5

48. MAR02838, EC 2.3.1.7
   CoA + eicosanoylcarnitine <-> eicosanoyl-CoA + L-carnitine  (endoplasmic reticulum)
   Genes: CRAT

49. MAR02839
   eicosenoylcarnitine(9) [endoplasmic reticulum] + L-carnitine [cytosol] <-> eicosenoylcarnitine(9) [cytosol] + L-carnitine [endoplasmic reticulum]
   Genes: SLC22A5

50. MAR02840, EC 2.3.1.7
   (11Z)-eicosenoyl-CoA + L-carnitine <-> CoA + eicosenoylcarnitine(9)  (endoplasmic reticulum)
   Genes: CRAT

51. MAR02841
   eicosenoylcarnitine(11) [endoplasmic reticulum] + L-carnitine [cytosol] <-> eicosenoylcarnitine(11) [cytosol] + L-carnitine [endoplasmic reticulum]
   Genes: SLC22A5

52. MAR02842, EC 2.3.1.7
   9-eicosenoyl-CoA + L-carnitine <-> CoA + eicosenoylcarnitine(11)  (endoplasmic reticulum)
   Genes: CRAT

53. MAR02843
   eicosenoylcarnitine(7) [endoplasmic reticulum] + L-carnitine [cytosol] <-> eicosenoylcarnitine(7) [cytosol] + L-carnitine [endoplasmic reticulum]
   Genes: SLC22A5

54. MAR02844, EC 2.3.1.7
   (13Z)-eicosenoyl-CoA + L-carnitine <-> CoA + eicosenoylcarnitine(7)  (endoplasmic reticulum)
   Genes: CRAT

55. MAR02845
   (8Z,11Z)-eicosadienoylcarnitine [cytosol] + L-carnitine [endoplasmic reticulum] <-> (8Z,11Z)-eicosadienoylcarnitine [endoplasmic reticulum] + L-carnitine [cytosol]
   Genes: SLC22A5

56. MAR02846, EC 2.3.1.7
   (8Z,11Z)-eicosadienoyl-CoA + L-carnitine <-> (8Z,11Z)-eicosadienoylcarnitine + CoA  (endoplasmic reticulum)
   Genes: CRAT

57. MAR02847
   (5Z,8Z,11Z)-eicosatrienoylcarnitine [cytosol] + L-carnitine [endoplasmic reticulum] <-> (5Z,8Z,11Z)-eicosatrienoylcarnitine [endoplasmic reticulum] + L-carnitine [cytosol]
   Genes: SLC22A5

58. MAR02848, EC 2.3.1.7
   (5Z,8Z,11Z)-eicosatrienoyl-CoA + L-carnitine <-> (5Z,8Z,11Z)-eicosatrienoylcarnitine + CoA  (endoplasmic reticulum)
   Genes: CRAT

59. MAR02849
   heneicosanoylcarnitine [endoplasmic reticulum] + L-carnitine [cytosol] <-> heneicosanoylcarnitine [cytosol] + L-carnitine [endoplasmic reticulum]
   Genes: SLC22A5

60. MAR02850, EC 2.3.1.7
   CoA + heneicosanoylcarnitine <-> heneicosanoyl-CoA + L-carnitine  (endoplasmic reticulum)
   Genes: CRAT

61. MAR02851
   docosanoylcarnitine [endoplasmic reticulum] + L-carnitine [cytosol] <-> docosanoylcarnitine [cytosol] + L-carnitine [endoplasmic reticulum]
   Genes: SLC22A5

62. MAR02852, EC 2.3.1.7
   CoA + docosanoylcarnitine <-> docosanoyl-CoA + L-carnitine  (endoplasmic reticulum)
   Genes: CRAT

63. MAR02853
   docosenoylcarnitine [endoplasmic reticulum] + L-carnitine [cytosol] <-> docosenoylcarnitine [cytosol] + L-carnitine [endoplasmic reticulum]
   Genes: SLC22A5

64. MAR02854, EC 2.3.1.7
   (13Z)-docosenoyl-CoA + L-carnitine <-> CoA + docosenoylcarnitine  (endoplasmic reticulum)
   Genes: CRAT

65. MAR02855
   docosenoylcarnitine(11) [endoplasmic reticulum] + L-carnitine [cytosol] <-> docosenoylcarnitine(11) [cytosol] + L-carnitine [endoplasmic reticulum]
   Genes: SLC22A5

66. MAR02856, EC 2.3.1.7
   (11Z)-docosenoyl-CoA + L-carnitine <-> CoA + docosenoylcarnitine(11)  (endoplasmic reticulum)
   Genes: CRAT

67. MAR02857
   L-carnitine [cytosol] + octadecatrienoylcarnitine [endoplasmic reticulum] <-> L-carnitine [endoplasmic reticulum] + octadecatrienoylcarnitine [cytosol]
   Genes: SLC22A5

68. MAR02859, EC 2.3.1.7
   CoA + octadecatrienoylcarnitine <-> L-carnitine + linolenoyl-CoA  (endoplasmic reticulum)
   Genes: CRAT

69. MAR02861
   (6Z,9Z,12Z,15Z)-octadecatetraenoylcarnitine [cytosol] + L-carnitine [endoplasmic reticulum] <-> (6Z,9Z,12Z,15Z)-octadecatetraenoylcarnitine [endoplasmic reticulum] + L-carnitine [cytosol]
   Genes: SLC22A5

70. MAR02862, EC 2.3.1.7
   (6Z,9Z,12Z,15Z)-octadecatetraenoyl-CoA + L-carnitine <-> (6Z,9Z,12Z,15Z)-octadecatetraenoylcarnitine + CoA  (endoplasmic reticulum)
   Genes: CRAT

71. MAR02863
   (8Z,11Z,14Z,17Z)-eicosatetraenoylcarnitine [cytosol] + L-carnitine [endoplasmic reticulum] <-> (8Z,11Z,14Z,17Z)-eicosatetraenoylcarnitine [endoplasmic reticulum] + L-carnitine [cytosol]
   Genes: SLC22A5

72. MAR02864, EC 2.3.1.7
   (8Z,11Z,14Z,17Z)-eicosatetraenoyl-CoA + L-carnitine <-> (8Z,11Z,14Z,17Z)-eicosatetraenoylcarnitine + CoA  (endoplasmic reticulum)
   Genes: CRAT

73. MAR02865
   (5Z,8Z,11Z,14Z,17Z)-eicosapentaenoylcarnitine [cytosol] + L-carnitine [endoplasmic reticulum] <-> (5Z,8Z,11Z,14Z,17Z)-eicosapentaenoylcarnitine [endoplasmic reticulum] + L-carnitine [cytosol]
   Genes: SLC22A5

74. MAR02866, EC 2.3.1.7
   (5Z,8Z,11Z,14Z,17Z)-eicosapentaenoyl-CoA + L-carnitine <-> (5Z,8Z,11Z,14Z,17Z)-eicosapentaenoylcarnitine + CoA  (endoplasmic reticulum)
   Genes: CRAT

75. MAR02867
   (7Z,10Z,13Z,16Z,19Z)-docosapentaenoylcarnitine [cytosol] + L-carnitine [endoplasmic reticulum] <-> (7Z,10Z,13Z,16Z,19Z)-docosapentaenoylcarnitine [endoplasmic reticulum] + L-carnitine [cytosol]
   Genes: SLC22A5

76. MAR02868, EC 2.3.1.7
   (7Z,10Z,13Z,16Z,19Z)-docosapentaenoyl-CoA + L-carnitine <-> (7Z,10Z,13Z,16Z,19Z)-docosapentaenoylcarnitine + CoA  (endoplasmic reticulum)
   Genes: CRAT

77. MAR02869
   docosahexaenoylcarnitine [endoplasmic reticulum] + L-carnitine [cytosol] <-> docosahexaenoylcarnitine [cytosol] + L-carnitine [endoplasmic reticulum]
   Genes: SLC22A5

78. MAR02870, EC 2.3.1.7
   (4Z,7Z,10Z,13Z,16Z,19Z)-docosahexaenoyl-CoA + L-carnitine <-> CoA + docosahexaenoylcarnitine  (endoplasmic reticulum)
   Genes: CRAT

79. MAR02871
   (11Z,14Z,17Z)-eicosatrienoylcarnitine [cytosol] + L-carnitine [endoplasmic reticulum] <-> (11Z,14Z,17Z)-eicosatrienoylcarnitine [endoplasmic reticulum] + L-carnitine [cytosol]
   Genes: SLC22A5

80. MAR02872, EC 2.3.1.7
   (11Z,14Z,17Z)-eicosatrienoyl-CoA + L-carnitine <-> (11Z,14Z,17Z)-eicosatrienoylcarnitine + CoA  (endoplasmic reticulum)
   Genes: CRAT

81. MAR02873
   13,16,19-docosatrienoylcarnitine [cytosol] + L-carnitine [endoplasmic reticulum] <-> 13,16,19-docosatrienoylcarnitine [endoplasmic reticulum] + L-carnitine [cytosol]
   Genes: SLC22A5

82. MAR02874, EC 2.3.1.7
   13,16,19-docosatrienoyl-CoA + L-carnitine <-> 13,16,19-docosatrienoylcarnitine + CoA  (endoplasmic reticulum)
   Genes: CRAT

83. MAR02875
   10,13,16,19-docosatetraenoylcarnitine [cytosol] + L-carnitine [endoplasmic reticulum] <-> 10,13,16,19-docosatetraenoylcarnitine [endoplasmic reticulum] + L-carnitine [cytosol]
   Genes: SLC22A5

84. MAR02876, EC 2.3.1.7
   10,13,16,19-docosatetraenoyl-CoA + L-carnitine <-> 10,13,16,19-docosatetraenoylcarnitine + CoA  (endoplasmic reticulum)
   Genes: CRAT

85. MAR02878
   12,15,18,21-tetracosatetraenoylcarnitine [cytosol] + L-carnitine [endoplasmic reticulum] <-> 12,15,18,21-tetracosatetraenoylcarnitine [endoplasmic reticulum] + L-carnitine [cytosol]
   Genes: SLC22A5

86. MAR02879, EC 2.3.1.7
   12,15,18,21-tetracosatetraenoyl-CoA + L-carnitine <-> 12,15,18,21-tetracosatetraenoylcarnitine + CoA  (endoplasmic reticulum)
   Genes: CRAT

87. MAR02880
   L-carnitine [cytosol] + linoleic-carnitine [endoplasmic reticulum] <-> L-carnitine [endoplasmic reticulum] + linoleic-carnitine [cytosol]
   Genes: SLC22A5

88. MAR02882, EC 2.3.1.7
   CoA + linoleic-carnitine <-> L-carnitine + linoleoyl-CoA  (endoplasmic reticulum)
   Genes: CRAT

89. MAR02884
   gamma-linolenoylcarnitine [endoplasmic reticulum] + L-carnitine [cytosol] <-> gamma-linolenoylcarnitine [cytosol] + L-carnitine [endoplasmic reticulum]
   Genes: SLC22A5

90. MAR02886, EC 2.3.1.7
   CoA + gamma-linolenoylcarnitine <-> gamma-linolenoyl-CoA + L-carnitine  (endoplasmic reticulum)
   Genes: CRAT

91. MAR02888
   eicosatrienoylcarnitine [endoplasmic reticulum] + L-carnitine [cytosol] <-> eicosatrienoylcarnitine [cytosol] + L-carnitine [endoplasmic reticulum]
   Genes: SLC22A5

92. MAR02890, EC 2.3.1.7
   CoA + eicosatrienoylcarnitine <-> dihomo-gamma-linolenoyl-CoA + L-carnitine  (endoplasmic reticulum)
   Genes: CRAT

93. MAR02892
   arachidonyl-carnitine [endoplasmic reticulum] + L-carnitine [cytosol] <-> arachidonyl-carnitine [cytosol] + L-carnitine [endoplasmic reticulum]
   Genes: SLC22A5

94. MAR02894, EC 2.3.1.7
   arachidonyl-carnitine + CoA <-> arachidonyl-CoA + L-carnitine  (endoplasmic reticulum)
   Genes: CRAT

95. MAR02896
   L-carnitine [cytosol] + ocosatetraenoylcarnitine [endoplasmic reticulum] <-> L-carnitine [endoplasmic reticulum] + ocosatetraenoylcarnitine [cytosol]
   Genes: SLC22A5

96. MAR02897, EC 2.3.1.7
   (7Z,10Z,13Z,16Z)-docosatetraenoyl-CoA + L-carnitine <-> CoA + ocosatetraenoylcarnitine  (endoplasmic reticulum)
   Genes: CRAT

97. MAR02898
   (4Z,7Z,10Z,13Z,16Z)-docosapentaenoylcarnitine [cytosol] + L-carnitine [endoplasmic reticulum] <-> (4Z,7Z,10Z,13Z,16Z)-docosapentaenoylcarnitine [endoplasmic reticulum] + L-carnitine [cytosol]
   Genes: SLC22A5

98. MAR02899, EC 2.3.1.7
   (4Z,7Z,10Z,13Z,16Z)-docosapentaenoyl-CoA + L-carnitine <-> (4Z,7Z,10Z,13Z,16Z)-docosapentaenoylcarnitine + CoA  (endoplasmic reticulum)
   Genes: CRAT

99. MAR02900
   eicosadienoylcarnitine [endoplasmic reticulum] + L-carnitine [cytosol] <-> eicosadienoylcarnitine [cytosol] + L-carnitine [endoplasmic reticulum]
   Genes: SLC22A5

100. MAR02901, EC 2.3.1.7
   (11Z,14Z)-eicosadienoyl-CoA + L-carnitine <-> CoA + eicosadienoylcarnitine  (endoplasmic reticulum)
   Genes: CRAT

101. MAR02902
   (13Z,16Z)-docosadienoylcarnitine [cytosol] + L-carnitine [endoplasmic reticulum] <-> (13Z,16Z)-docosadienoylcarnitine [endoplasmic reticulum] + L-carnitine [cytosol]
   Genes: SLC22A5

102. MAR02903, EC 2.3.1.7
   (13Z,16Z)-docosadienoyl-CoA + L-carnitine <-> (13Z,16Z)-docosadienoylcarnitine + CoA + H+  (endoplasmic reticulum)
   Genes: CRAT

103. MAR02904
   10,13,16-docosatrienoylcarnitine [cytosol] + L-carnitine [endoplasmic reticulum] <-> 10,13,16-docosatrienoylcarnitine [endoplasmic reticulum] + L-carnitine [cytosol]
   Genes: SLC22A5

104. MAR02905, EC 2.3.1.7
   10,13,16-docosatrienoyl-CoA + L-carnitine <-> 10,13,16-docosatrienoylcarnitine + CoA  (endoplasmic reticulum)
   Genes: CRAT

105. MAR02906, EC 2.3.1.21
   CoA + tricosanoylcarnitine <-> L-carnitine + tricosanoyl-CoA  (cytosol)
   Genes: CPT1A or CPT1C or CPT1B

106. MAR02907
   L-carnitine [cytosol] + tricosanoylcarnitine [endoplasmic reticulum] <-> L-carnitine [endoplasmic reticulum] + tricosanoylcarnitine [cytosol]
   Genes: SLC22A5

107. MAR02908, EC 2.3.1.7
   CoA + tricosanoylcarnitine <-> L-carnitine + tricosanoyl-CoA  (endoplasmic reticulum)
   Genes: CRAT

108. MAR02910
   L-carnitine [cytosol] + tetracosanoylcarnitine [endoplasmic reticulum] <-> L-carnitine [endoplasmic reticulum] + tetracosanoylcarnitine [cytosol]
   Genes: SLC22A5

109. MAR02911, EC 2.3.1.7
   CoA + tetracosanoylcarnitine <-> L-carnitine + tetracosanoyl-CoA  (endoplasmic reticulum)
   Genes: CRAT

110. MAR02913
   (15Z)-tetracosenoylcarnitine [cytosol] + L-carnitine [endoplasmic reticulum] <-> (15Z)-tetracosenoylcarnitine [endoplasmic reticulum] + L-carnitine [cytosol]
   Genes: SLC22A5

111. MAR02914, EC 2.3.1.7
   (15Z)-tetracosenoyl-CoA + L-carnitine <-> (15Z)-tetracosenoylcarnitine + CoA  (endoplasmic reticulum)
   Genes: CRAT

112. MAR02909, EC 2.3.1.21
   CoA + tetracosanoylcarnitine <-> L-carnitine + tetracosanoyl-CoA  (cytosol)
   Genes: CPT1A or CPT1C or CPT1B

113. MAR02912, EC 2.3.1.21
   (15Z)-tetracosenoyl-CoA + L-carnitine <-> (15Z)-tetracosenoylcarnitine + CoA  (cytosol)
   Genes: CPT1A or CPT1C or CPT1B

114. MAR02915, EC 2.3.1.21
   CoA + hexacosanoylcarnitine <-> hexacosanoyl-CoA + L-carnitine  (cytosol)
   Genes: CPT1A or CPT1C or CPT1B

115. MAR02916
   hexacosanoylcarnitine [endoplasmic reticulum] + L-carnitine [cytosol] <-> hexacosanoylcarnitine [cytosol] + L-carnitine [endoplasmic reticulum]
   Genes: SLC22A5

116. MAR02917, EC 2.3.1.7
   CoA + hexacosanoylcarnitine <-> hexacosanoyl-CoA + L-carnitine  (endoplasmic reticulum)
   Genes: CRAT

117. MAR02919
   hexacosenoylcarnitine [endoplasmic reticulum] + L-carnitine [cytosol] <-> hexacosenoylcarnitine [cytosol] + L-carnitine [endoplasmic reticulum]
   Genes: SLC22A5

118. MAR02918, EC 2.3.1.21
   CoA + hexacosenoylcarnitine <-> hexacosenoyl-CoA + L-carnitine  (cytosol)
   Genes: CPT1A or CPT1C or CPT1B

119. MAR02921, EC 2.3.1.21
   (9Z,12Z,15Z,18Z,21Z)-tetracosapentaenoyl-CoA + L-carnitine <-> (9Z,12Z,15Z,18Z,21Z)-tetracosapentaenoylcarnitine + CoA  (cytosol)
   Genes: CPT1A or CPT1C or CPT1B

120. MAR02922
   (9Z,12Z,15Z,18Z,21Z)-tetracosapentaenoylcarnitine [cytosol] + L-carnitine [endoplasmic reticulum] <-> (9Z,12Z,15Z,18Z,21Z)-tetracosapentaenoylcarnitine [endoplasmic reticulum] + L-carnitine [cytosol]
   Genes: SLC22A5

121. MAR02923, EC 2.3.1.7
   (9Z,12Z,15Z,18Z,21Z)-tetracosapentaenoyl-CoA + L-carnitine <-> (9Z,12Z,15Z,18Z,21Z)-tetracosapentaenoylcarnitine + CoA  (endoplasmic reticulum)
   Genes: CRAT

122. MAR02924, EC 2.3.1.21
   (9Z,12Z,15Z,18Z)-tetracosatetraenoyl-CoA + L-carnitine <-> (9Z,12Z,15Z,18Z)-tetracosatetraenoylcarnitine + CoA  (cytosol)
   Genes: CPT1A or CPT1C or CPT1B

123. MAR02925
   (9Z,12Z,15Z,18Z)-tetracosatetraenoylcarnitine [cytosol] + L-carnitine [endoplasmic reticulum] <-> (9Z,12Z,15Z,18Z)-tetracosatetraenoylcarnitine [endoplasmic reticulum] + L-carnitine [cytosol]
   Genes: SLC22A5

124. MAR02926, EC 2.3.1.7
   (9Z,12Z,15Z,18Z)-tetracosatetraenoyl-CoA + L-carnitine <-> (9Z,12Z,15Z,18Z)-tetracosatetraenoylcarnitine + CoA  (endoplasmic reticulum)
   Genes: CRAT

125. MAR02927, EC 2.3.1.21
   (6Z,9Z,12Z,15Z,18Z)-tetracosapentaenoyl-CoA + L-carnitine <-> (6Z,9Z,12Z,15Z,18Z)-tetracosapentaenoylcarnitine + CoA  (cytosol)
   Genes: CPT1A or CPT1C or CPT1B

126. MAR02928
   (6Z,9Z,12Z,15Z,18Z)-tetracosapentaenoylcarnitine [cytosol] + L-carnitine [endoplasmic reticulum] <-> (6Z,9Z,12Z,15Z,18Z)-tetracosapentaenoylcarnitine [endoplasmic reticulum] + L-carnitine [cytosol]
   Genes: SLC22A5

127. MAR02929, EC 2.3.1.7
   (6Z,9Z,12Z,15Z,18Z)-tetracosapentaenoyl-CoA + L-carnitine <-> (6Z,9Z,12Z,15Z,18Z)-tetracosapentaenoylcarnitine + CoA  (endoplasmic reticulum)
   Genes: CRAT

128. MAR02930, EC 2.3.1.21
   (6Z,9Z,12Z,15Z,18Z,21Z)-tetracosahexaenoyl-CoA + L-carnitine <-> (6Z,9Z,12Z,15Z,18Z,21Z)-tetracosahexaenoylcarnitine + CoA  (cytosol)
   Genes: CPT1A or CPT1C or CPT1B

129. MAR02931
   (6Z,9Z,12Z,15Z,18Z,21Z)-tetracosahexaenoylcarnitine [cytosol] + L-carnitine [endoplasmic reticulum] <-> (6Z,9Z,12Z,15Z,18Z,21Z)-tetracosahexaenoylcarnitine [endoplasmic reticulum] + L-carnitine [cytosol]
   Genes: SLC22A5

130. MAR02932, EC 2.3.1.7
   (6Z,9Z,12Z,15Z,18Z,21Z)-tetracosahexaenoyl-CoA + L-carnitine <-> (6Z,9Z,12Z,15Z,18Z,21Z)-tetracosahexaenoylcarnitine + CoA  (endoplasmic reticulum)
   Genes: CRAT

131. MAR02920, EC 2.3.1.7
   CoA + hexacosenoylcarnitine <-> hexacosenoyl-CoA + L-carnitine  (endoplasmic reticulum)
   Genes: CRAT

Subsystem: Carnitine shuttle (endoplasmic reticular)